Glycerophospholipid metabolism in an organism or community that the file does not name (part 1 of 2)
Subsystem of MegaModel for ASV00899;seqs=17749;samples=236 from 1 members (ModelSEED/MicrobiomeNotebooks), a genome-scale metabolic model of an organism or community that the file does not name. It holds 154 reactions and 12 genes.
The model file names no subsystems; reactions are grouped by the subsystem or pathway that their identifiers have in BiGG, VMH, KEGG or MetaCyc, so a group may be only a fragment of its pathway.

- 14-methyl-hexa-decanoyl-ACP + CoA <=> acyl carrier protein + fa12coa,Anteiso-C17:0 CoA Anteisoheptadecanoyl-CoA in the cytosol. 14-methyl-hexa-decanoyl-ACP[acyl-carrier-protein] transferase (EC 2.3.1.180), encoded by g.209880.CDS.1187. MetaNetX MNXR53361.
- 2-methylbutanoyl-CoA(4-) + acyl carrier protein <=> 2-methylbutanoyl-ACP,2-methylbutyryl-ACP + CoA in the cytosol. 2-methylbutanoyl-CoA[acyl-carrier-protein] transferase (EC 2.3.1.180), encoded by g.209880.CDS.1187. MetaNetX MNXR53357.
- 12-methyl-tetra-decanoyl-ACP + CoA <=> acyl carrier protein + fa4coa,Anteiso-C15:0 CoA Anteisopentadecanoyl-CoA in the cytosol. 12-methyl-tetra-decanoyl-ACP[acyl-carrier-protein] transferase (EC 2.3.1.180), encoded by g.209880.CDS.1187. MetaNetX MNXR53360.
- acyl carrier protein + isobutyryl-CoA(4-) <=> 2-methylpropionyl-ACP,isobutyryl-ACP + CoA in the cytosol. 2-methylpropionyl-CoA[acyl-carrier-protein] transferase (EC 2.3.1.180), encoded by g.209880.CDS.1187. MetaNetX MNXR53359.
- 14-methyl-pentadecanoyl-ACP + CoA <=> acyl carrier protein + fa6coa,Iso-C16:0 CoA Isohexadecanoyl-CoA in the cytosol. 14-methyl-pentadecanoyl-ACP[acyl-carrier-protein] transferase (EC 2.3.1.180), encoded by g.209880.CDS.1187. MetaNetX MNXR53365.
- 15-methyl-hexa-decanoyl-ACP + CoA <=> acyl carrier protein + fa11coa, Iso-C17:0 CoA Isoheptadecanoyl-CoA in the cytosol. 15-methyl-hexa-decanoyl-ACP[acyl-carrier-protein] transferase (EC 2.3.1.180), encoded by g.209880.CDS.1187. MetaNetX MNXR53363.
- 13-methyl-tetra-decanoyl-ACP + CoA <=> acyl carrier protein + fa3coa,Iso-C15:0 CoA Isopentadecanoyl-CoA in the cytosol. 13-methyl-tetra-decanoyl-ACP[acyl-carrier-protein] transferase (EC 2.3.1.180), encoded by g.209880.CDS.1187. MetaNetX MNXR53362.
- 12-methyl-tridecanoyl-ACP + CoA <=> acyl carrier protein + fa1coa,Iso-C14:0 CoA Isotetradecanoyl-CoA in the cytosol. 12-methyl-tridecanoyl-ACP[acyl-carrier-protein] transferase (EC 2.3.1.180), encoded by g.209880.CDS.1187. MetaNetX MNXR53364.
- Isovaleryl-CoA + acyl carrier protein <=> 3-methylbutanoyl-ACP,isovaleryl-ACP + CoA in the cytosol. 3-methylbutanoyl-CoA[acyl-carrier-protein] transferase (EC 2.3.1.180), encoded by g.209880.CDS.1187. MetaNetX MNXR53358.
- CoA + Palmitoyl-ACP (n-C16:0ACP) <=> acyl carrier protein + Palmitoyl-CoA (n-C16:0CoA) in the cytosol. hexadecanoyl-ACP[acyl-carrier-protein] transferase (EC 2.3.1.180), encoded by g.209880.CDS.1187. MetaNetX MNXR78083.
- CoA + Octadecanoyl-ACP (n-C18:0ACP) <=> acyl carrier protein + Stearoyl-CoA (n-C18:0CoA) in the cytosol. stearyl-ACP[acyl-carrier-protein] transferase (EC 2.3.1.180), encoded by g.209880.CDS.1187. MetaNetX MNXR53368.
- CoA + Myristoyl-ACP (n-C14:0ACP) <=> acyl carrier protein + Tetradecanoyl-CoA (n-C14:0CoA) in the cytosol. tetradecanoyl-ACP[acyl-carrier-protein] transferase (EC 2.3.1.180), encoded by g.209880.CDS.1187. MetaNetX MNXR53366.
- 1-tetradecanoyl-sn-glycerol 3-phosphate + Tetradecanoyl-CoA (n-C14:0CoA) => 1,2-ditetradecanoyl-sn-glycerol 3-phosphate + CoA in the cytosol. myristoyl-1-acylglycerol-3-phosphate O-acyltransferase (EC 2.3.1.51), encoded by g.209880.CDS.188. MetaNetX MNXR94333.
- CTP + H+ + 1,2-ditetradecanoyl-sn-glycerol 3-phosphate => CDP-1,2-ditetradecanoylglycerol + Diphosphate in the cytosol. CDP-diacylglycerol synthetase (n-C14:0) (EC 2.7.7.41), encoded by g.209880.CDS.942. MetaNetX MNXR82152.
- CDP-1,2-ditetradecanoylglycerol + Glycerol 3-phosphate => Phosphatidylglycerophosphate (ditetradecanoyl, n-C14:0) + CMP + H+ in the cytosol. Phosphatidylglycerol synthase (n-C14:0) (EC 2.7.8.5), encoded by g.209880.CDS.768. MetaNetX MNXR69693.
- CDP-1,2-ditetradecanoylglycerol + L-serine => CMP + H+ + phosphatidylserine (ditetradecanoyl, n-C14:0) in the cytosol. Phosphatidylserine syntase (n-C14:0) (EC 2.7.8.8), encoded by g.209880.CDS.15. MetaNetX MNXR69813.
- phosphatidylserine (ditetradecanoyl, n-C14:0) + H+ => phosphatidylethanolamine (ditetradecanoyl, n-C14:0) + CO2 in the cytosol. Phosphatidylserine decarboxylase (n-C14:0) (EC 4.1.1.65), encoded by g.209880.CDS.244. MetaNetX MNXR69802.
- 1-octadecanoyl-sn-glycerol 3-phosphate + Stearoyl-CoA (n-C18:0CoA) => 1,2-dioctadecanoyl-sn-glycerol 3-phosphate + CoA in the cytosol. stearoyl-1-acylglycerol-3-phosphate O-acyltransferase (EC 2.3.1.51), encoded by g.209880.CDS.188. MetaNetX MNXR94334.
- CTP + H+ + 1,2-dioctadecanoyl-sn-glycerol 3-phosphate => CDP-1,2-dioctadecanoylglycerol + Diphosphate in the cytosol. CDP-diacylglycerol synthetase (n-C18:0) (EC 2.7.7.41), encoded by g.209880.CDS.942. MetaNetX MNXR82154.
- CDP-1,2-dioctadecanoylglycerol + Glycerol 3-phosphate => CMP + H+ + Phosphatidylglycerophosphate (dioctadecanoyl, n-C18:0) in the cytosol. Phosphatidylglycerol synthase (n-C18:0) (EC 2.7.8.5), encoded by g.209880.CDS.768. MetaNetX MNXR69698.
- Phosphatidylglycerophosphate (dioctadecanoyl, n-C18:0) + H2O => Phosphatidylglycerol (dioctadecanoyl, n-C18:0) + phosphate in the cytosol. phosphatidylglycerol phosphate phosphatase (n-C18:0) (EC 3.1.3.27), no gene assigned. MetaNetX MNXR69686.
- 2 Phosphatidylglycerol (dioctadecanoyl, n-C18:0) <=> cardiolipin (tetraoctadecanoyl, n-C18:0) + Glycerol in the cytosol. stearoyl-cardiolipin synthase (EC 2.7.8.-), encoded by g.209880.CDS.484. MetaNetX MNXR80555.
- 2 Phosphatidylglycerol (ditetradecanoyl, n-C14:0) <=> cardiolipin (tetratetradecanoyl, n-C14:0) + Glycerol in the cytosol. myristoyl-cardiolipin synthase (EC 2.7.8.-), encoded by g.209880.CDS.484. MetaNetX MNXR94338.
- 2 Phosphatidylglycerol (dihexadecanoyl, n-C16:0) <=> cardiolipin (tetrahexadecanoyl, n-C16:0) + Glycerol in the cytosol. palmitoyl-cardiolipin synthase (EC 2.7.8.-), encoded by g.209880.CDS.484. MetaNetX MNXR80553.
- 2 Phosphatidylglycerol (12-methyl-tetradecanoyl, anteiso-C15) <=> cardiolipin (12-methyl-tetradecanoyl, anteiso-C15) + Glycerol in the cytosol. anteisopentadecanoyl-cardiolipin synthase (EC 2.7.8.-), encoded by g.209880.CDS.484. MetaNetX MNXR80560.
- 2 Phosphatidylglycerol (14-methyl-hexadecanoyl, anteiso-C17) <=> cardiolipin (14-methyl-hexadecanoyl, anteiso-C17) + Glycerol in the cytosol. anteisoheptadecanoyl-cardiolipin synthase (EC 2.7.8.-), encoded by g.209880.CDS.484. MetaNetX MNXR80557.
- 2 Phosphatidylglycerol (12-methyltridecanoyl, iso-C14) <=> cardiolipin (12-methyl-tridecanoyl, iso-C14) + Glycerol in the cytosol. isotetradecanoyl-cardiolipin synthase (EC 2.7.8.-), encoded by g.209880.CDS.484. MetaNetX MNXR80558.
- 2 Phosphatidylglycerol (13-methyltetradecanoyl, iso-C15) <=> cardiolipin (13-methyl-tetradecanoyl, iso-C15) + Glycerol in the cytosol. isopentadecanoyl-cardiolipin synthase (EC 2.7.8.-), encoded by g.209880.CDS.484. MetaNetX MNXR80559.
- 2 Phosphatidylglycerol (14-methylpentadecanoyl, iso-C16) <=> cardiolipin (14-methyl-pentadecanoyl, iso-C16) + Glycerol in the cytosol. isohexadecanoyl-cardiolipin synthase (EC 2.7.8.-), encoded by g.209880.CDS.484. MetaNetX MNXR80561.
- 2 Phosphatidylglycerol (15-methyl-hexadecanoyl, iso-C17) <=> cardiolipin (15-methyl-hexadecanoyl, iso-C17) + Glycerol in the cytosol. isoheptadecanoyl-cardiolipin synthase (EC 2.7.8.-), encoded by g.209880.CDS.484. MetaNetX MNXR80556.
- CDP-1,2-dioctadecanoylglycerol + L-serine => CMP + H+ + phosphatidylserine (dioctadecanoyl, n-C18:0) in the cytosol. Phosphatidylserine syntase (n-C18:0) (EC 2.7.8.8), encoded by g.209880.CDS.15. MetaNetX MNXR69817.
- phosphatidylserine (dioctadecanoyl, n-C18:0) + H+ => phosphatidylethanolamine (dioctadecanoyl, n-C18:0) + CO2 in the cytosol. Phosphatidylserine decarboxylase (n-C18:0) (EC 4.1.1.65), encoded by g.209880.CDS.244. MetaNetX MNXR69806.
- H2O + 1,2-dioctadecanoyl-sn-glycerol 3-phosphate => 1,2-Diacyl-sn-glycerol (dioctadecanoyl, n-C18:0) + phosphate in the cytosol. Phosphatidate phosphatase (n-C18:0) (EC 3.1.3.4), no gene assigned. MetaNetX MNXR94236.
- 1-hexadecanoyl-sn-glycerol 3-phosphate + Palmitoyl-CoA (n-C16:0CoA) => 1,2-dihexadecanoyl-sn-glycerol 3-phosphate + CoA in the cytosol. palmitoyl-1-acylglycerol-3-phosphate O-acyltransferase (EC 2.3.1.51), encoded by g.209880.CDS.188. MetaNetX MNXR94332.
- CTP + H+ + 1,2-dihexadecanoyl-sn-glycerol 3-phosphate => CDP-1,2-dihexadecanoylglycerol + Diphosphate in the cytosol. CDP-diacylglycerol synthetase (n-C16:0) (EC 2.7.7.41), encoded by g.209880.CDS.942. MetaNetX MNXR82153.
- CDP-1,2-dihexadecanoylglycerol + Glycerol 3-phosphate => Phosphatidylglycerophosphate (dihexadecanoyl, n-C16:0) + CMP + H+ in the cytosol. Phosphatidylglycerol synthase (n-C16:0) (EC 2.7.8.5), encoded by g.209880.CDS.768. MetaNetX MNXR69695.
- CDP-1,2-dihexadecanoylglycerol + L-serine => CMP + H+ + phosphatidylserine (dihexadecanoyl, n-C16:0) in the cytosol. Phosphatidylserine syntase (n-C16:0) (EC 2.7.8.8), encoded by g.209880.CDS.15. MetaNetX MNXR69815.
- phosphatidylserine (dihexadecanoyl, n-C16:0) + H+ => phosphatidylethanolamine (dihexadecanoyl, n-C16:0) + CO2 in the cytosol. Phosphatidylserine decarboxylase (n-C16:0) (EC 4.1.1.65), encoded by g.209880.CDS.244. MetaNetX MNXR69804.
- 1-isotetradecanoyl-sn-glycerol 3-phosphate (12-methyl-tridecanoyl, iso-C14) + fa1coa,Iso-C14:0 CoA Isotetradecanoyl-CoA => 1,2-diisotetradecanoyl-sn-glycerol 3-phosphate (12-methyl-tridecanoyl, iso-C14) + CoA + H+ in the cytosol. isotetradecanoyl-1-acylglycerol-3-phosphate O-acyltransferase (EC 2.3.1.51), encoded by g.209880.CDS.188. MetaNetX MNXR28673.
- CTP + H+ + 1,2-diisotetradecanoyl-sn-glycerol 3-phosphate (12-methyl-tridecanoyl, iso-C14) => CDP-1,2-diisotetradecanoylglycerol (12-methyl-tridecanoyl, iso-C14) + Diphosphate in the cytosol. isotetradecanoyl-phosphatidate cytidylyltransferase (EC 2.7.7.41), encoded by g.209880.CDS.942. MetaNetX MNXR80503.
- CDP-1,2-diisotetradecanoylglycerol (12-methyl-tridecanoyl, iso-C14) + Glycerol 3-phosphate => Phosphatidylglycerophosphate (12-methyltridecanoyl, iso-C14) + CMP + H+ in the cytosol. isotetradecanoyl-CDPdiacylglycerolsn-glycerol-3-phosphate 3-phosphatidyltransferase (EC 2.7.8.5), encoded by g.209880.CDS.768. MetaNetX MNXR28718.
- CDP-1,2-diisotetradecanoylglycerol (12-methyl-tridecanoyl, iso-C14) + L-serine => CMP + H+ + Phosphatidylserine (12-methyl-tridecanoyl, iso-C14) in the cytosol. isotetradecanoyl-CDPdiacylglycerol-serine O-phosphatidyltransferase (EC 2.7.8.8), encoded by g.209880.CDS.15. MetaNetX MNXR28685.
- Phosphatidylserine (12-methyl-tridecanoyl, iso-C14) + H+ => Phosphatidylethanolamine (12-methyl-tridecanoyl, iso-C14) + CO2 in the cytosol. isotetradecanoyl-phosphatidylserine decarboxylase (EC 4.1.1.65), encoded by g.209880.CDS.244. MetaNetX MNXR28691.
- Glycerol 3-phosphate + H+ + fa1coa,Iso-C14:0 CoA Isotetradecanoyl-CoA => 1-isotetradecanoyl-sn-glycerol 3-phosphate (12-methyl-tridecanoyl, iso-C14) + CoA in the cytosol. isotetradecanoyl-glycerol-3-phosphate O-acyltransferase (EC 2.3.1.15), encoded by g.209880.CDS.1437 and g.209880.CDS.1323. MetaNetX MNXR28664.
- 1-isopentadecanoyl-sn-glycerol 3-phosphate (13-methyl-tetradecanoyl, iso-C15) + fa3coa,Iso-C15:0 CoA Isopentadecanoyl-CoA => 1,2-diisopentadecanoyl-sn-glycerol 3-phosphate (13-methyl-tetradecanoyl, iso-C15) + CoA + H+ in the cytosol. isopentadecanoyl-1-acylglycerol-3-phosphate O-acyltransferase (EC 2.3.1.51), encoded by g.209880.CDS.188. MetaNetX MNXR28674.
- CTP + H+ + 1,2-diisopentadecanoyl-sn-glycerol 3-phosphate (13-methyl-tetradecanoyl, iso-C15) => CDP-1,2-diisopentadecanoylglycerol (13-methyl-tetradecanoyl, iso-C15) + Diphosphate in the cytosol. isopentadecanoyl-phosphatidate cytidylyltransferase (EC 2.7.7.41), encoded by g.209880.CDS.942. MetaNetX MNXR80504.
- CDP-1,2-diisopentadecanoylglycerol (13-methyl-tetradecanoyl, iso-C15) + Glycerol 3-phosphate => Phosphatidylglycerophosphate (13-methyltetradecanoyl, iso-C15) + CMP + H+ in the cytosol. isopentadecanoyl-CDPdiacylglycerolsn-glycerol-3-phosphate 3-phosphatidyltransferase (EC 2.7.8.5), encoded by g.209880.CDS.768. MetaNetX MNXR28719.
- CDP-1,2-diisopentadecanoylglycerol (13-methyl-tetradecanoyl, iso-C15) + L-serine => CMP + H+ + Phosphatidylserine (13-methyl-tetradecanoyl, iso-C15) in the cytosol. isopentadecanoyl-CDPdiacylglycerol-serine O-phosphatidyltransferase (EC 2.7.8.8), encoded by g.209880.CDS.15. MetaNetX MNXR28686.
- Phosphatidylserine (13-methyl-tetradecanoyl, iso-C15) + H+ => Phosphatidylethanolamine (13-methyl-tetradecanoyl, iso-C15) + CO2 in the cytosol. isopentadecanoyl-phosphatidylserine decarboxylase (EC 4.1.1.65), encoded by g.209880.CDS.244. MetaNetX MNXR28692.
- Glycerol 3-phosphate + H+ + fa3coa,Iso-C15:0 CoA Isopentadecanoyl-CoA => 1-isopentadecanoyl-sn-glycerol 3-phosphate (13-methyl-tetradecanoyl, iso-C15) + CoA in the cytosol. isopentadecanoyl-glycerol-3-phosphate O-acyltransferase (EC 2.3.1.15), encoded by g.209880.CDS.1323 and g.209880.CDS.1437. MetaNetX MNXR28665.
- 1-isoheptadecanoyl-sn-glycerol 3-phosphate (15-methyl-hexadecanoyl, iso-C17) + fa11coa, Iso-C17:0 CoA Isoheptadecanoyl-CoA => 1,2-diisoheptadecanoyl-sn-glycerol 3-phosphate (15-methyl-hexadecanoyl, iso-C17) + CoA in the cytosol. isoheptadecanoyl-1-acylglycerol-3-phosphate O-acyltransferase (EC 2.3.1.51), encoded by g.209880.CDS.188. MetaNetX MNXR28672.
- CTP + H+ + 1,2-diisoheptadecanoyl-sn-glycerol 3-phosphate (15-methyl-hexadecanoyl, iso-C17) => CDP-1,2-diisoheptadecanoylglycerol (15-methyl-hexadecanoyl, iso-C17) + Diphosphate in the cytosol. isoheptadecanoyl-phosphatidate cytidylyltransferase (EC 2.7.7.41), encoded by g.209880.CDS.942. MetaNetX MNXR80501.
- CDP-1,2-diisoheptadecanoylglycerol (15-methyl-hexadecanoyl, iso-C17) + Glycerol 3-phosphate => CMP + H+ + Phosphatidylglycerophosphate (15-methyl-hexadecanoyl, iso-C17) in the cytosol. isoheptadecanoyl-CDPdiacylglycerolsn-glycerol-3-phosphate 3-phosphatidyltransferase (EC 2.7.8.5), encoded by g.209880.CDS.768. MetaNetX MNXR28716.
- Phosphatidylglycerophosphate (15-methyl-hexadecanoyl, iso-C17) + H2O => Phosphatidylglycerol (15-methyl-hexadecanoyl, iso-C17) + phosphate in the cytosol. isoheptadecanoyl-Phosphatidylglycerophosphate phosphohydrolase (EC 3.1.3.27), no gene assigned. MetaNetX MNXR28722.
- CDP-1,2-diisoheptadecanoylglycerol (15-methyl-hexadecanoyl, iso-C17) + L-serine => CMP + H+ + Phosphatidylserine (15-methyl-hexadecanoyl, iso-C17) in the cytosol. isoheptadecanoyl-CDPdiacylglycerol-serine O-phosphatidyltransferase (EC 2.7.8.8), encoded by g.209880.CDS.15. MetaNetX MNXR28683.
- Phosphatidylserine (15-methyl-hexadecanoyl, iso-C17) + H+ => Phosphatidylethanolamine (15-methyl-hexadecanoyl, iso-C17) + CO2 in the cytosol. isoheptadecanoyl-phosphatidylserine decarboxylase (EC 4.1.1.65), encoded by g.209880.CDS.244. MetaNetX MNXR28689.
- H2O + 1,2-diisoheptadecanoyl-sn-glycerol 3-phosphate (15-methyl-hexadecanoyl, iso-C17) => 1,2-Diisoheptadecanoyl-sn-glycerol + phosphate in the cytosol. isoheptadecanoyl-phosphatidic acid phosphatase (EC 3.1.3.4), no gene assigned. MetaNetX MNXR28695.
- Glycerol 3-phosphate + fa11coa, Iso-C17:0 CoA Isoheptadecanoyl-CoA => 1-isoheptadecanoyl-sn-glycerol 3-phosphate (15-methyl-hexadecanoyl, iso-C17) + CoA in the cytosol. isoheptadecanoyl-glycerol-3-phosphate O-acyltransferase (EC 2.3.1.15), encoded by g.209880.CDS.1437 and g.209880.CDS.1323. MetaNetX MNXR28662.
- 1-isohexadecanoyl-sn-glycerol 3-phosphate (14-methyl-pentadecanoyl, iso-C16) + fa6coa,Iso-C16:0 CoA Isohexadecanoyl-CoA => 1,2-diisohexadecanoyl-sn-glycerol 3-phosphate (14-methyl-pentadecanoyl, iso-C16) + CoA + H+ in the cytosol. isohexadecanoyl-1-acylglycerol-3-phosphate O-acyltransferase (EC 2.3.1.51), encoded by g.209880.CDS.188. MetaNetX MNXR28676.
- CTP + H+ + 1,2-diisohexadecanoyl-sn-glycerol 3-phosphate (14-methyl-pentadecanoyl, iso-C16) => CDP-1,2-diisohexadecanoylglycerol (14-methyl-pentadecanoyl, iso-C16) + Diphosphate in the cytosol. isohexadecanoyl-phosphatidate cytidylyltransferase (EC 2.7.7.41), encoded by g.209880.CDS.942. MetaNetX MNXR80506.
- CDP-1,2-diisohexadecanoylglycerol (14-methyl-pentadecanoyl, iso-C16) + Glycerol 3-phosphate => Phosphatidylglycerophosphate (14-methylpentadecanoyl, iso-C16) + CMP + H+ in the cytosol. isohexadecanoyl-CDPdiacylglycerolsn-glycerol-3-phosphate 3-phosphatidyltransferase (EC 2.7.8.5), encoded by g.209880.CDS.768. MetaNetX MNXR28721.
- CDP-1,2-diisohexadecanoylglycerol (14-methyl-pentadecanoyl, iso-C16) + L-serine => CMP + H+ + Phosphatidylserine (14-methyl-pentadecanoyl, iso-C16) in the cytosol. isohexadecanoyl-CDPdiacylglycerol-serine O-phosphatidyltransferase (EC 2.7.8.8), encoded by g.209880.CDS.15. MetaNetX MNXR28688.
- Phosphatidylserine (14-methyl-pentadecanoyl, iso-C16) + H+ => Phosphatidylethanolamine (14-methyl-pentadecanoyl, iso-C16) + CO2 in the cytosol. isohexadecanoyl-phosphatidylserine decarboxylase (EC 4.1.1.65), encoded by g.209880.CDS.244. MetaNetX MNXR28694.
- Glycerol 3-phosphate + H+ + fa6coa,Iso-C16:0 CoA Isohexadecanoyl-CoA => 1-isohexadecanoyl-sn-glycerol 3-phosphate (14-methyl-pentadecanoyl, iso-C16) + CoA in the cytosol. isohexadecanoyl-glycerol-3-phosphate O-acyltransferase (EC 2.3.1.15), encoded by g.209880.CDS.1323 and g.209880.CDS.1437. MetaNetX MNXR28667.
- 1-anteisopentadecanoyl-sn-glycerol 3-phosphate (12-methyl-tetradecanoyl, anteiso-C15) + fa4coa,Anteiso-C15:0 CoA Anteisopentadecanoyl-CoA => 1,2-dianteisopentadecanoyl-sn-glycerol 3-phosphate (12-methyl-tetradecanoyl, anteiso-C15) + CoA + H+ in the cytosol. anteisopentadecanoyl-1-acylglycerol-3-phosphate O-acyltransferase (EC 2.3.1.51), encoded by g.209880.CDS.188. MetaNetX MNXR28675.
- CTP + H+ + 1,2-dianteisopentadecanoyl-sn-glycerol 3-phosphate (12-methyl-tetradecanoyl, anteiso-C15) => CDP-1,2-dianteisopentadecanoylglycerol (12-methyl-tetradecanoyl, anteiso-C15) + Diphosphate in the cytosol. anteisopentadecanoyl-phosphatidate cytidylyltransferase (EC 2.7.7.41), encoded by g.209880.CDS.942. MetaNetX MNXR80505.
- CDP-1,2-dianteisopentadecanoylglycerol (12-methyl-tetradecanoyl, anteiso-C15) + Glycerol 3-phosphate => Phosphatidylglycerophosphate (12-methyl-tetradecanoyl, anteiso-C15) + CMP + H+ in the cytosol. anteisopentadecanoyl-CDPdiacylglycerolsn-glycerol-3-phosphate 3-phosphatidyltransferase (EC 2.7.8.5), encoded by g.209880.CDS.768. MetaNetX MNXR28720.
- CDP-1,2-dianteisopentadecanoylglycerol (12-methyl-tetradecanoyl, anteiso-C15) + L-serine => CMP + H+ + Phosphatidylserine (12-methyl-tetradecanoyl, anteiso-C15) in the cytosol. anteisopentadecanoyl-CDPdiacylglycerol-serine O-phosphatidyltransferase (EC 2.7.8.8), encoded by g.209880.CDS.15. MetaNetX MNXR28687.
- Phosphatidylserine (12-methyl-tetradecanoyl, anteiso-C15) + H+ => Phosphatidylethanolamine (12-methyl-tetradecanoyl, anteiso-C15) + CO2 in the cytosol. anteisopentadecanoyl-phosphatidylserine decarboxylase (EC 4.1.1.65), encoded by g.209880.CDS.244. MetaNetX MNXR28693.
- fa4coa,Anteiso-C15:0 CoA Anteisopentadecanoyl-CoA + Glycerol 3-phosphate + H+ => 1-anteisopentadecanoyl-sn-glycerol 3-phosphate (12-methyl-tetradecanoyl, anteiso-C15) + CoA in the cytosol. anteisopentadecanoyl-glycerol-3-phosphate O-acyltransferase (EC 2.3.1.15), encoded by g.209880.CDS.1437 and g.209880.CDS.1323. MetaNetX MNXR28666.
- 1-anteisoheptadecanoyl-sn-glycerol 3-phosphate (14-methyl-hexadecanoyl, anteiso-C17) + fa12coa,Anteiso-C17:0 CoA Anteisoheptadecanoyl-CoA => 1,2-dianteisoheptadecanoyl-sn-glycerol 3-phosphate (14-methyl-hexadecanoyl, anteiso-C17) + CoA in the cytosol. anteisoheptadecanoyl-1-acylglycerol-3-phosphate O-acyltransferase (EC 2.3.1.51), encoded by g.209880.CDS.188. MetaNetX MNXR28671.
- CTP + H+ + 1,2-dianteisoheptadecanoyl-sn-glycerol 3-phosphate (14-methyl-hexadecanoyl, anteiso-C17) => CDP-1,2-dianteisoheptadecanoylglycerol (14-methyl-hexadecanoyl, anteiso-C17) + Diphosphate in the cytosol. anteisoheptadecanoyl-phosphatidate cytidylyltransferase (EC 2.7.7.41), encoded by g.209880.CDS.942. MetaNetX MNXR80502.
- CDP-1,2-dianteisoheptadecanoylglycerol (14-methyl-hexadecanoyl, anteiso-C17) + Glycerol 3-phosphate => CMP + H+ + Phosphatidylglycerophosphate (14-methyl-hexadecanoyl, anteiso-C17) in the cytosol. anteisoheptadecanoyl-CDPdiacylglycerolsn-glycerol-3-phosphate 3-phosphatidyltransferase (EC 2.7.8.5), encoded by g.209880.CDS.768. MetaNetX MNXR28717.
- Phosphatidylglycerophosphate (14-methyl-hexadecanoyl, anteiso-C17) + H2O => Phosphatidylglycerol (14-methyl-hexadecanoyl, anteiso-C17) + phosphate in the cytosol. anteisoheptadecanoyl-Phosphatidylglycerophosphate phosphohydrolase (EC 3.1.3.27), no gene assigned. MetaNetX MNXR28723.
- CDP-1,2-dianteisoheptadecanoylglycerol (14-methyl-hexadecanoyl, anteiso-C17) + L-serine => CMP + H+ + Phosphatidylserine (14-methyl-hexadecanoyl, anteiso-C17) in the cytosol. anteisoheptadecanoyl-CDPdiacylglycerol-serine O-phosphatidyltransferase (EC 2.7.8.8), encoded by g.209880.CDS.15. MetaNetX MNXR28684.